Cysteine and methionine metabolism - Shewanella baltica BA175
KEGG pathway sbb00270
Organism: Shewanella baltica BA175 (Prokaryotes > Bacteria > other Gammaproteobacteria > Shewanella)
Genes are placed on KEGG's reference pathway by orthology. The organism may not use every step.
Class: Metabolism > Amino acid metabolism

Cysteine and methionine are sulfur-containing amino acids. Cysteine is synthesized from serine through different pathways in different organism groups. In bacteria and plants, cysteine is converted from serine (via acetylserine) by transfer of hydrogen sulfide. In animals, methionine-derived homocysteine is used as sulfur source and its condensation product with serine (cystathionine) is converted to cysteine. Cysteine is metabolized to pyruvate in multiple routes. Methionine is an essential amino acid, which animals cannot synthesize. In bacteria and plants, methionine is synthesized from aspartate. S-Adenosylmethionine (SAM), synthesized from methionine and ATP, is a methyl group donor in many important transfer reactions including DNA methylation for regulation of gene expression. SAM may also be used to regenerate methionine in the methionine salvage pathway.

Methionine biosynthesis, aspartate => homoserine => methionine (module M00017, complete in this genome)
(1) L-Aspartate => 4-Phospho-L-aspartate. ATP + L-Aspartate <=> ADP + 4-Phospho-L-aspartate (R00480, EC 2.7.2.4). Catalysed by aspartate kinase: Sbal175_1238, Sbal175_3638; bifunctional aspartokinase / homoserine dehydrogenase 1: Sbal175_3056; bifunctional aspartokinase / homoserine dehydrogenase 2: Sbal175_0628.
(2) 4-Phospho-L-aspartate => L-Aspartate 4-semialdehyde. L-Aspartate 4-semialdehyde + Orthophosphate + NADP+ <=> 4-Phospho-L-aspartate + NADPH + H+ (R02291, EC 1.2.1.11). Catalysed by aspartate-semialdehyde dehydrogenase: Sbal175_1609.
(3) L-Aspartate 4-semialdehyde <=> L-Homoserine. L-Homoserine + NAD+ <=> L-Aspartate 4-semialdehyde + NADH + H+ (R01773, EC 1.1.1.3). Catalysed by bifunctional aspartokinase / homoserine dehydrogenase 1: Sbal175_3056; bifunctional aspartokinase / homoserine dehydrogenase 2: Sbal175_0628. Alternatively: L-Homoserine + NADP+ <=> L-Aspartate 4-semialdehyde + NADPH + H+ (R01775, EC 1.1.1.3). Catalysed by bifunctional aspartokinase / homoserine dehydrogenase 1: Sbal175_3056; bifunctional aspartokinase / homoserine dehydrogenase 2: Sbal175_0628.
(4) L-Homoserine <=> O-Succinyl-L-homoserine. Succinyl-CoA + L-Homoserine <=> CoA + O-Succinyl-L-homoserine (R01777, EC 2.3.1.46). Catalysed by homoserine O-succinyltransferase/O-acetyltransferase: Sbal175_2839.
(5) O-Succinyl-L-homoserine => L-Cystathionine. O-Succinyl-L-homoserine + L-Cysteine <=> L-Cystathionine + Succinate (R03260, EC 2.5.1.48). Catalysed by cystathionine gamma-synthase: Sbal175_0627.
(6) From the product of step 3: L-Homoserine => O-Phospho-L-homoserine. ATP + L-Homoserine <=> ADP + O-Phospho-L-homoserine (R01771, EC 2.7.1.39). Catalysed by homoserine kinase: Sbal175_3055.
(7) O-Phospho-L-homoserine => L-Cystathionine. Reaction R13363. No gene is listed for this step.
(8) L-Cystathionine => L-Homocysteine. L-Cystathionine + H2O <=> L-Homocysteine + Ammonia + Pyruvate (R01286, EC 4.4.1.13). Catalysed by cysteine-S-conjugate beta-lyase: Sbal175_2514.
(9) L-Homocysteine => L-Methionine. 5-Methyltetrahydrofolate + L-Homocysteine <=> Tetrahydrofolate + L-Methionine (R00946, EC 2.1.1.13). Catalysed by 5-methyltetrahydrofolate--homocysteine methyltransferase: Sbal175_1004. Alternatively: 5-Methyltetrahydropteroyltri-L-glutamate + L-Homocysteine <=> Tetrahydropteroyltri-L-glutamate + L-Methionine (R04405, EC 2.1.1.14). Catalysed by 5-methyltetrahydropteroyltriglutamate--homocysteine methyltransferase: Sbal175_1220, Sbal175_3556.

Cysteine biosynthesis, serine => cysteine (module M00021, complete in this genome)
(1) L-Serine <=> O-Acetyl-L-serine. L-Serine + Acetyl-CoA <=> O-Acetyl-L-serine + CoA (R00586, EC 2.3.1.30). Catalysed by serine O-acetyltransferase: Sbal175_1983.
(2) O-Acetyl-L-serine + Hydrogen sulfide => L-Cysteine. O-Acetyl-L-serine + Hydrogen sulfide <=> L-Cysteine + Acetate (R00897, EC 2.5.1.47). Catalysed by cysteine synthase: Sbal175_1681.

Methionine salvage pathway (module M00034, partly present)
(1) L-Methionine => S-Adenosyl-L-methionine. Orthophosphate + Diphosphate + S-Adenosyl-L-methionine <=> ATP + L-Methionine + H2O (R00177, EC 2.5.1.6). Catalysed by S-adenosylmethionine synthetase: Sbal175_0531, Sbal175_3447.
(2) S-Adenosyl-L-methionine => S-Adenosylmethioninamine. S-Adenosyl-L-methionine + H+ <=> S-Adenosylmethioninamine + CO2 (R00178, EC 4.1.1.50). Catalysed by S-adenosylmethionine decarboxylase: Sbal175_2575.
(3) S-Adenosylmethioninamine => 5'-Methylthioadenosine. S-Adenosylmethioninamine + Putrescine <=> 5'-Methylthioadenosine + Spermidine (R01920, EC 2.5.1.16). Catalysed by spermidine synthase: Sbal175_0918.
(4) 5'-Methylthioadenosine => 5-Methylthio-D-ribose. 5'-Methylthioadenosine + H2O <=> Adenine + 5-Methylthio-D-ribose (R01401, EC 3.2.2.9). Catalysed by adenosylhomocysteine nucleosidase: Sbal175_3107.
(5) 5-Methylthio-D-ribose => S-Methyl-5-thio-D-ribose 1-phosphate. Reaction R04143. No gene is listed for this step.
Alternative to steps 4-5: 5'-Methylthioadenosine => S-Methyl-5-thio-D-ribose 1-phosphate. 5'-Methylthioadenosine + Orthophosphate <=> Adenine + S-Methyl-5-thio-D-ribose 1-phosphate (R01402, EC 2.4.2.28). Catalysed by purine-nucleoside/S-methyl-5'-thioadenosine phosphorylase / adenosine deaminase: Sbal175_3246.
(6) S-Methyl-5-thio-D-ribose 1-phosphate => S-Methyl-5-thio-D-ribulose 1-phosphate. Reaction R04420. No gene is listed for this step.
(7) S-Methyl-5-thio-D-ribulose 1-phosphate => 2,3-Diketo-5-methylthiopentyl-1-phosphate. Reaction R07392. No gene is listed for this step.
(8) 2,3-Diketo-5-methylthiopentyl-1-phosphate => 2-Hydroxy-3-keto-5-methylthiopentenyl-1-phosphate. Reaction R07393. No gene is listed for this step.
(9) 2-Hydroxy-3-keto-5-methylthiopentenyl-1-phosphate => 1,2-Dihydroxy-5-(methylthio)pent-1-en-3-one. Reaction R07394. No gene is listed for this step.
Alternative to steps 8-9: 2,3-Diketo-5-methylthiopentyl-1-phosphate => 1,2-Dihydroxy-5-(methylthio)pent-1-en-3-one. 2,3-Diketo-5-methylthiopentyl-1-phosphate + H2O <=> 1,2-Dihydroxy-5-(methylthio)pent-1-en-3-one + Orthophosphate (R07395, EC 3.1.3.77). Catalysed by enolase-phosphatase E1: Sbal175_0093.
(10) 1,2-Dihydroxy-5-(methylthio)pent-1-en-3-one => 4-Methylthio-2-oxobutanoic acid. Reaction R07364. No gene is listed for this step.
(11) 4-Methylthio-2-oxobutanoic acid => L-Methionine. 4-Methylthio-2-oxobutanoic acid + L-Glutamate <=> L-Methionine + 2-Oxoglutarate (R07396, EC 2.6.1.57). Catalysed by aromatic-amino-acid transaminase: Sbal175_2263.

Cysteine biosynthesis, methionine => cysteine (module M00609, partly present)
(1) L-Methionine => S-Adenosyl-L-methionine. Reaction R00177 (Sbal175_0531, Sbal175_3447), as in step 1 of module M00034.
(2) S-Adenosyl-L-methionine => S-Adenosyl-L-homocysteine. Reaction R10404. No gene is listed for this step.
(3) S-Adenosyl-L-homocysteine => S-Ribosyl-L-homocysteine. S-Adenosyl-L-homocysteine + H2O <=> S-Ribosyl-L-homocysteine + Adenine (R00194, EC 3.2.2.9). Catalysed by adenosylhomocysteine nucleosidase: Sbal175_3107.
(4) S-Ribosyl-L-homocysteine => L-Homocysteine. S-Ribosyl-L-homocysteine <=> (S)-4,5-Dihydroxypentane-2,3-dione + L-Homocysteine (R01291, EC 4.4.1.21). Catalysed by S-ribosylhomocysteine lyase: Sbal175_3343.
(5) L-Homocysteine => L-Cystathionine. Reaction R10305. No gene is listed for this step.
(6) L-Cystathionine <=> L-Cysteine. Reaction R01001. No gene is listed for this step.

Further reactions
S-Adenosyl-L-methionine => S-Adenosyl-L-homocysteine. S-Adenosyl-L-methionine + DNA cytosine <=> S-Adenosyl-L-homocysteine + 5-Methylcytosine in DNA (R04858, EC 2.1.1.37). Catalysed by DNA (cytosine-5)-methyltransferase 1: Sbal175_3882.
L-Methionine => Methanethiol. L-Methionine + H2O <=> Methanethiol + Ammonia + 2-Oxobutanoate (R00654, EC 4.4.1.11). Catalysed by methionine-gamma-lyase: Sbal175_2716, Sbal175_3937.
Methanethiol => L-Methionine. O-Acetyl-L-homoserine + Methanethiol <=> L-Methionine + Acetate (R00651, EC 2.5.1.49). Catalysed by O-acetylhomoserine (thiol)-lyase: Sbal175_3350.
L-Homoserine => O-Acetyl-L-homoserine. Acetyl-CoA + L-Homoserine <=> CoA + O-Acetyl-L-homoserine (R01776, EC 2.3.1.31). Catalysed by homoserine O-succinyltransferase/O-acetyltransferase: Sbal175_2839.
O-Acetyl-L-homoserine => L-Homocysteine. O-Acetyl-L-homoserine + Hydrogen sulfide <=> L-Homocysteine + Acetate (R01287, EC 2.5.1.49). Catalysed by O-acetylhomoserine (thiol)-lyase: Sbal175_3350.
O-Acetyl-L-homoserine => L-Homocysteine. O-Acetyl-L-homoserine + Thiosulfate + Thioredoxin + H+ <=> L-Homocysteine + Sulfite + Thioredoxin disulfide + Acetate (R02026). Catalysed by cystathionine gamma-synthase: Sbal175_0627; O-acetylhomoserine (thiol)-lyase: Sbal175_3350.
O-Acetyl-L-homoserine => L-Cystathionine. O-Acetyl-L-homoserine + L-Cysteine <=> L-Cystathionine + Acetate (R03217, EC 2.5.1.48). Catalysed by cystathionine gamma-synthase: Sbal175_0627.
O-Succinyl-L-homoserine => 2-Oxobutanoate. O-Succinyl-L-homoserine + H2O <=> 2-Oxobutanoate + Succinate + Ammonia (R00999, EC 2.5.1.48). Catalysed by cystathionine gamma-synthase: Sbal175_0627.
2-Oxobutanoate <=> (S)-2-Aminobutanoate. (S)-2-Aminobutanoate + 2-Oxoglutarate <=> 2-Oxobutanoate + L-Glutamate (R10991, EC 2.6.1.42). Catalysed by branched-chain amino acid aminotransferase: Sbal175_0358.
(S)-2-Aminobutanoate => gamma-L-Glutamyl-L-2-aminobutyrate. ATP + L-Glutamate + (S)-2-Aminobutanoate <=> ADP + Orthophosphate + gamma-L-Glutamyl-L-2-aminobutyrate (R10993, EC 6.3.2.2). Catalysed by glutamate---cysteine ligase: Sbal175_3235.
O-Succinyl-L-homoserine => L-Homocysteine. O-Succinyl-L-homoserine + Hydrogen sulfide <=> L-Homocysteine + Succinate (R01288, EC 2.5.1.48). Catalysed by cystathionine gamma-synthase: Sbal175_0627.
L-Cysteine <=> Pyruvate. L-Cysteine + H2O <=> Hydrogen sulfide + Pyruvate + Ammonia (R00782, EC 4.4.1.13, 4.4.1.28). Catalysed by cysteine-S-conjugate beta-lyase: Sbal175_2514; L-cysteine desulfidase: Sbal175_2302.
3-Sulfino-L-alanine => 3-Sulfinylpyruvate. 3-Sulfino-L-alanine + 2-Oxoglutarate <=> 3-Sulfinylpyruvate + L-Glutamate (R02619, EC 2.6.1.1). Catalysed by aspartate aminotransferase: Sbal175_2125.
Mercaptopyruvate => Pyruvate. Mercaptopyruvate + Thioredoxin <=> Hydrogen sulfide + Pyruvate + Thioredoxin disulfide (R03105, EC 2.8.1.2). Catalysed by thiosulfate/3-mercaptopyruvate sulfurtransferase: Sbal175_3168.
L-Cysteine <=> Mercaptopyruvate. L-Cysteine + 2-Oxoglutarate <=> Mercaptopyruvate + Glutamate (R00896, EC 2.6.1.1). Catalysed by aspartate aminotransferase: Sbal175_2125.
L-Cysteate <=> 3-Sulfopyruvate. L-Cysteate + 2-Oxoglutarate <=> 3-Sulfopyruvate + L-Glutamate (R02433, EC 2.6.1.1). Catalysed by aspartate aminotransferase: Sbal175_2125.
L-Cystine => Thiocysteine. L-Cystine + H2O <=> Pyruvate + Ammonia + Thiocysteine (R02408, EC 4.4.1.13). Catalysed by cysteine-S-conjugate beta-lyase: Sbal175_2514.
L-Serine => Dehydroalanine. L-Serine <=> Dehydroalanine + H2O (R00590, EC 4.3.1.17). Catalysed by L-serine dehydratase: Sbal175_1963.
O-Phospho-L-serine <=> 3-Phosphonooxypyruvate. O-Phospho-L-serine + 2-Oxoglutarate <=> 3-Phosphonooxypyruvate + L-Glutamate (R04173, EC 2.6.1.52). Catalysed by phosphoserine aminotransferase: Sbal175_2120.
3-Phosphonooxypyruvate <=> 3-Phospho-D-glycerate. 3-Phospho-D-glycerate + NAD+ <=> 3-Phosphonooxypyruvate + NADH + H+ (R01513, EC 1.1.1.95). Catalysed by D-3-phosphoglycerate dehydrogenase / 2-oxoglutarate reductase: Sbal175_0864.
O-Phospho-L-serine => L-Cysteine. O-Phospho-L-serine + Hydrogen sulfide <=> L-Cysteine + Orthophosphate (R07274, EC 2.5.1.47). Catalysed by cysteine synthase: Sbal175_1681.
O-Acetyl-L-serine => S-Sulfo-L-cysteine. O-Acetyl-L-serine + Thiosulfate <=> S-Sulfo-L-cysteine + Acetate (R03132, EC 2.5.1.144). Catalysed by S-sulfo-L-cysteine synthase (O-acetyl-L-serine-dependent): Sbal175_3266.
L-Methionine S-oxide => L-Methionine. L-Methionine + Thioredoxin disulfide + H2O <=> L-Methionine S-oxide + Thioredoxin (R02025, EC 1.8.4.14). Catalysed by L-methionine (R)-S-oxide reductase: Sbal175_1929.
(2R)-3-Sulfolactate <=> 3-Sulfopyruvate. (2R)-3-Sulfolactate + NAD+ <=> 3-Sulfopyruvate + NADH + H+ (R07136, EC 1.1.1.37). Catalysed by malate dehydrogenase: Sbal175_3606.

Modules complete in this genome
Cysteine biosynthesis, serine => cysteine (M00021)
Methionine biosynthesis, aspartate => homoserine => methionine (M00017)
